Galactose metabolism in [Clostridium] cellulosi
Subsystem of KBase model GCF_000953215.1, a genome-scale metabolic model of [Clostridium] cellulosi. It holds 4 reactions and 4 genes.
The model file names no subsystems; reactions are grouped by the subsystem or pathway that their identifiers have in BiGG, VMH, KEGG or MetaCyc, so a group may be only a fragment of its pathway.

reaction | equation | compartment | EC | gene rule | PMID
rxn02314_c0: ATP:D-tagatose-6-phosphate 1-phosphotransferase | ATP + D-Tagatose 6-phosphate <=> ADP + H+ + D-Tagatose 1,6-biphosphate | cytosol | 2.7.1.11, 2.7.1.144, 2.7.1.56 | CCDG5_RS04775 | -
rxn00214_c0: UDPglucose 4-epimerase | UDP-glucose <=> UDP-galactose | cytosol | 5.1.3.2 | CCDG5_RS02210 | -
rxn00358_c0: UDP-D-galactopyranose furanomutase | UDP-galactose <=> UDP-D-galacto-1,4-furanose | cytosol | 5.4.99.9 | CCDG5_RS01240 | -
rxn00808_c0: ATP:D-galactose 1-phosphotransferase | ATP + Galactose <=> ADP + H+ + D-Galactose 1-phosphate | cytosol | 2.7.1.6 | CCDG5_RS01160 | -